One subsystem of GCF_009876385.1 (pascalaldo/bigg_models_data), a genome-scale metabolic model of an organism or community that the file does not name: 9 reactions and 11 genes.
The model file names no subsystems; reactions are grouped by the subsystem or pathway that their identifiers have in BiGG, VMH, KEGG or MetaCyc, so a group may be only a fragment of its pathway.

- Cellobiose 6 phosphate C12H21O14P + H2O → D-Glucose 6-phosphate + D-Glucose + 2 H+ in the cytosol. 6PHBG_2, encoded by CLOINNGCF_009876385_04045 or CLOINNGCF_009876385_07220 or CLOINNGCF_009876385_16515 or CLOINNGCF_009876385_20995.
- H2O + Alpha,alpha'-Trehalose 6-phosphate ⇌ D-Fructose + D-Glucose 6-phosphate in the cytosol. Beta-fructofuranosidase, encoded by CLOINNGCF_009876385_05925.
- H2O + Maltose 6'-phosphate ⇌ D-Glucose 6-phosphate + D-Glucose in the cytosol. Maltose 6  phosphate glucosidase (EC 3.2.1.122), encoded by CLOINNGCF_009876385_04045 or CLOINNGCF_009876385_05925.
- Cellobiose + H2O ⇌ 2 D-Glucose in the cytosol. Beta-glucosidase (EC 3.2.1.21, 3.2.1.74), encoded by CLOINNGCF_009876385_01250.
- ATP + Cellobiose + H2O → ADP + D-Glucose 6-phosphate + D-Glucose + H+ in the cytosol. Beta-glucoside kinase, encoded by CLOINNGCF_009876385_18845.
- H2O + Sucrose 6-phosphate → Beta-D-fructose + D-Glucose 6-phosphate in the cytosol. FFSD_2, encoded by CLOINNGCF_009876385_15090.
- H2O + Maltose → 2 D-Glucose in the cytosol. Alpha glucosidase (EC 3.2.1.20), encoded by CLOINNGCF_009876385_20230.
- Maltose + Phosphate → H2O + Maltose 6'-phosphate in the cytosol. MNXR86162, encoded by CLOINNGCF_009876385_20235.
- Beta D Glucose 1 phosphate → D-Glucose 6-phosphate in the cytosol. PGMT_2, encoded by CLOINNGCF_009876385_17225.

Genes: CLOINNGCF_009876385_04045, CLOINNGCF_009876385_07220, CLOINNGCF_009876385_16515, CLOINNGCF_009876385_20995, CLOINNGCF_009876385_01250, CLOINNGCF_009876385_18845, CLOINNGCF_009876385_05925, CLOINNGCF_009876385_15090, CLOINNGCF_009876385_20230, CLOINNGCF_009876385_20235, CLOINNGCF_009876385_17225

Subsystem: Starch and sucrose metabolism